AGORA2 Escherichia coli KTE216: Nucleotide sugar metabolism
Organism: Escherichia coli KTE216
6 reactions and 17 genes.

reaction | equation | compartment | EC | gene rule | PMID
GTP:alpha-D-glucose-1-phosphate guanylyltransferase | D-Glucose 1-phosphate + GTP + H+ → GDP-glucose + Diphosphate | cytosol | - | WP_000030748.1 or A177_RS01625 or A177_RS12960 or WP_000011610.1 | -
CDP-3,6-dideoxy-D-glucose 2-epimerase | CDP-3,6-dideoxy-D-glucose ⇌ CDP-3,6-dideoxy-D-mannose | cytosol | - | WP_000866670.1 or A177_RS21845 | -
ADP:glucose-1-phosphate adenylyltransferase | ADP + D-Glucose 1-phosphate + H+ ⇌ ADP alpha-D-glucoside(2-) + phosphate | cytosol | - | WP_001090370.1 | -
Glucose-1-Phosphate Thymidylyltransferase | dTTP + D-Glucose 1-phosphate + H+ → dTDP-glucose(2-) + Diphosphate | cytosol | 2.7.7.24 | A177_RS21830 or WP_000783975.1 or A177_RS06445 or A177_RS06790 | -
DTDPglucose 4, 6-Dehydratase | dTDP-glucose(2-) → dTDP-4-dehydro-6-deoxy-alpha-D-glucose(2-) + H2O | cytosol | 4.2.1.46 | WP_000699450.1 or WP_001226629.1 or A177_RS21835 or A177_RS06435 | -
ATP:D-ribose-5-phosphate 1-phosphotransferase | ATP + alpha-D-Ribose 5-phosphate ⇌ ADP + H+ + D-Ribose 1,5-bisphosphate | cytosol | - | WP_000068076.1 or A177_RS10425 | -